O-glycan degradation in Enterococcus faecium EnGen0375
Subsystem of AGORA2 Enterococcus faecium EnGen0375, a genome-scale metabolic model of Enterococcus faecium EnGen0375, version 2.01. It holds 5 reactions and 8 genes.

1. GD1b synthase (GD1BS)
   CMP-N-acetyl-beta-neuraminate(2-) + ganglioside GM1 <-> CMP + GD1b + proton  (cytosol)
   Genes: I575_RS17120

2. GD2 synthase (GD2S)
   N-Acetyl-D-galactosaminyl-1,4-beta-N-acetylneuraminyl-2,3-alpha-D- galactosyl-1,4-beta-D-glucosylceramide + CMP-N-acetyl-beta-neuraminate(2-) <-> CMP + GD2 + proton  (cytosol)
   Genes: I575_RS17120

3. GQ1 synthase (GQ1S)
   CMP-N-acetyl-beta-neuraminate(2-) + GT1a <-> CMP + GQ1 + proton  (cytosol)
   Genes: I575_RS17120

4. GT1b synthase (GT1BS)
   CMP-N-acetyl-beta-neuraminate(2-) + N-acetylneuraminosyl-D-galactosyl-N-acetyl-D-galactosaminyl-(N-acetylneuraminosyl)-D-galactosyl-D-glucosylceramide dianion <-> CMP + GT1b + proton  (cytosol)
   Genes: I575_RS17120

5. Sialidase, Cytosol (Neu2) (NEU23)
   GT1b + Water -> N-acetylneuraminate + GD1b  (cytosol)
   Genes: I575_RS16245 or I575_RS05810 or I575_RS13645 or I575_RS16415 or I575_RS12705 or WP_002287583.1 or WP_002296776.1